Transport, ABC system in an organism or community that the file does not name
Subsystem of SRR9206388.asm1 (Gibbons-Lab/2021_microbiome_course_data), a genome-scale metabolic model of an organism or community that the file does not name. It holds 6 reactions and 6 genes.
The model file names no subsystems; reactions are grouped by the subsystem or pathway that their identifiers have in BiGG, VMH, KEGG or MetaCyc, so a group may be only a fragment of its pathway.

- 4-Aminobutanoate [periplasm] + ATP [cytosol] + H2O [cytosol] => 4-Aminobutanoate [cytosol] + ADP [cytosol] + H+ [cytosol] + Phosphate [cytosol]. GABA transport via ABC system  periplasm, encoded by k141_286_232.
- L-alanine-L-glutamate [periplasm] + ATP [cytosol] + H2O [cytosol] => L-alanine-L-glutamate [cytosol] + ADP [cytosol] + H+ [cytosol] + Phosphate [cytosol]. L Alaninylglutamate  LalaLglu  transport via ABC system  periplasm, encoded by k141_109_137.
- ATP [cytosol] + L-Carnosine [periplasm] + H2O [cytosol] => ADP [cytosol] + L-Carnosine [cytosol] + H+ [cytosol] + Phosphate [cytosol]. Carnosine transport via ABC system  periplasm, encoded by k141_109_137.
- ATP [cytosol] + H2O [cytosol] + Phenylacetaldehyde [periplasm] => ADP [cytosol] + H+ [cytosol] + Phenylacetaldehyde [cytosol] + Phosphate [cytosol]. Phenylacetaldehyde transport via ABC system  periplasm, encoded by k141_390_96.
- ATP [cytosol] + H2O [cytosol] + Siroheme [periplasm] => ADP [cytosol] + H+ [cytosol] + Phosphate [cytosol] + Siroheme [cytosol]. Siroheme transport via ABC system  periplasm to cytosol, encoded by k141_598_145 and k141_654_13.
- ATP [cytosol] + H2O [cytosol] + Urea [periplasm] => ADP [cytosol] + H+ [cytosol] + Phosphate [cytosol] + Urea [cytosol]. Urea transport via ABC system (periplasm), encoded by k141_156_44. Rhea 32803, 32804; MetaNetX MNXR105155.